A KEGG organism pathway
Organism: Klebsiella sp. LTGPAF-6F (Prokaryotes > Bacteria > Enterobacteria > Klebsiella)
Genes are placed on KEGG's reference pathway by orthology. The organism may not use every step.

Reaction sequence 1:
(1) Pyruvate => (S)-2-Acetolactate. (S)-2-Acetolactate + CO2 <=> 2 Pyruvate (R00226, EC 2.2.1.6). Catalysed by acetolactate synthase I/II/III large subunit: BJF97_00750, BJF97_05140, BJF97_16530, BJF97_28590; acetolactate synthase I/III small subunit: BJF97_05145, BJF97_28585; acetolactate synthase II small subunit: BJF97_00755, BJF97_31575.
(2) (S)-2-Acetolactate <=> 3-Hydroxy-3-methyl-2-oxobutanoic acid (R05071, EC 1.1.1.86). Catalysed by ketol-acid reductoisomerase: BJF97_00780, BJF97_31960.
(3) 3-Hydroxy-3-methyl-2-oxobutanoic acid => (R)-2,3-Dihydroxy-3-methylbutanoate. (R)-2,3-Dihydroxy-3-methylbutanoate + NADP+ <=> 3-Hydroxy-3-methyl-2-oxobutanoic acid + NADPH + H+ (R04440, EC 1.1.1.86). Catalysed by ketol-acid reductoisomerase: BJF97_00780, BJF97_31960.
  Alternative to steps 2-3: (S)-2-Acetolactate => (R)-2,3-Dihydroxy-3-methylbutanoate. (R)-2,3-Dihydroxy-3-methylbutanoate + NADP+ <=> (S)-2-Acetolactate + NADPH + H+ (R04439, EC 1.1.1.86). Catalysed by ketol-acid reductoisomerase: BJF97_00780, BJF97_31960.
(4) (R)-2,3-Dihydroxy-3-methylbutanoate => 3-Methyl-2-oxobutanoic acid. (R)-2,3-Dihydroxy-3-methylbutanoate <=> 3-Methyl-2-oxobutanoic acid + H2O (R04441, EC 4.2.1.9). Catalysed by dihydroxy-acid dehydratase: BJF97_00765, BJF97_31565.
(5) 3-Methyl-2-oxobutanoic acid <=> L-Valine. L-Valine + 2-Oxoglutarate <=> 3-Methyl-2-oxobutanoic acid + L-Glutamate (R01214, EC 2.6.1.42). Catalysed by branched-chain amino acid aminotransferase: BJF97_00760, BJF97_10855, BJF97_31570.
(6) New starting compound: 2-Oxobutanoate => (S)-2-Aceto-2-hydroxybutanoate. Pyruvate + 2-Oxobutanoate <=> (S)-2-Aceto-2-hydroxybutanoate + CO2 (R08648, EC 2.2.1.6). Catalysed by acetolactate synthase I/II/III large subunit: BJF97_00750, BJF97_05140, BJF97_16530, BJF97_28590; acetolactate synthase I/III small subunit: BJF97_05145, BJF97_28585; acetolactate synthase II small subunit: BJF97_00755, BJF97_31575.
(7) (S)-2-Aceto-2-hydroxybutanoate <=> (R)-3-Hydroxy-3-methyl-2-oxopentanoate (R05069, EC 1.1.1.86). Catalysed by ketol-acid reductoisomerase: BJF97_00780, BJF97_31960.
(8) (R)-3-Hydroxy-3-methyl-2-oxopentanoate => (R)-2,3-Dihydroxy-3-methylpentanoate. (R)-2,3-Dihydroxy-3-methylpentanoate + NADP+ <=> (R)-3-Hydroxy-3-methyl-2-oxopentanoate + NADPH + H+ (R05068, EC 1.1.1.86). Catalysed by ketol-acid reductoisomerase: BJF97_00780, BJF97_31960.
(9) (R)-2,3-Dihydroxy-3-methylpentanoate => (S)-3-Methyl-2-oxopentanoic acid. (R)-2,3-Dihydroxy-3-methylpentanoate <=> (S)-3-Methyl-2-oxopentanoic acid + H2O (R05070, EC 4.2.1.9). Catalysed by dihydroxy-acid dehydratase: BJF97_00765, BJF97_31565.
(10) (S)-3-Methyl-2-oxopentanoic acid <=> L-Isoleucine. L-Isoleucine + 2-Oxoglutarate <=> (S)-3-Methyl-2-oxopentanoic acid + L-Glutamate (R02199, EC 2.6.1.42). Catalysed by branched-chain amino acid aminotransferase: BJF97_00760, BJF97_10855, BJF97_31570.

Reaction sequence 2:
(1) Oxaloacetate + Acetyl-CoA => Citrate. Citrate + CoA <=> Acetyl-CoA + H2O + Oxaloacetate (R00351, EC 2.3.3.1). Catalysed by citrate synthase: BJF97_08920, BJF97_19470.
(2) Citrate => Isocitrate. Citrate <=> cis-Aconitate + H2O (R01325, EC 4.2.1.3). Catalysed by aconitate hydratase 2 / 2-methylisocitrate dehydratase: BJF97_05350; aconitate hydratase A / 2-methylisocitrate dehydratase: BJF97_12745. Then: Isocitrate <=> cis-Aconitate + H2O (R01900, EC 4.2.1.3). Catalysed by aconitate hydratase 2 / 2-methylisocitrate dehydratase: BJF97_05350; aconitate hydratase A / 2-methylisocitrate dehydratase: BJF97_12745. Alternatively: Citrate <=> Isocitrate (R01324, EC 4.2.1.3). Catalysed by aconitate hydratase 2 / 2-methylisocitrate dehydratase: BJF97_05350; aconitate hydratase A / 2-methylisocitrate dehydratase: BJF97_12745.
(3) Isocitrate => 2-Oxoglutarate. Isocitrate + NADP+ <=> Oxalosuccinate + NADPH + H+ (R01899, EC 1.1.1.42). Catalysed by isocitrate dehydrogenase: BJF97_11850. Then: Oxalosuccinate <=> 2-Oxoglutarate + CO2 (R00268, EC 1.1.1.42). Catalysed by isocitrate dehydrogenase: BJF97_11850. Alternatively: Isocitrate + NADP+ <=> 2-Oxoglutarate + CO2 + NADPH + H+ (R00267, EC 1.1.1.42). Catalysed by isocitrate dehydrogenase: BJF97_11850.

Reaction sequence 3:
(1) L-Glutamate => N-Acetyl-L-glutamate. Acetyl-CoA + L-Glutamate <=> CoA + N-Acetyl-L-glutamate (R00259, EC 2.3.1.1). Catalysed by amino-acid N-acetyltransferase: BJF97_23830.
(2) N-Acetyl-L-glutamate => N-Acetyl-L-glutamate 5-phosphate. ATP + N-Acetyl-L-glutamate <=> ADP + N-Acetyl-L-glutamate 5-phosphate (R02649, EC 2.7.2.8). Catalysed by acetylglutamate kinase: BJF97_00645.
(3) N-Acetyl-L-glutamate 5-phosphate => N-Acetyl-L-glutamate 5-semialdehyde. N-Acetyl-L-glutamate 5-semialdehyde + Orthophosphate + NADP+ <=> N-Acetyl-L-glutamate 5-phosphate + NADPH + H+ (R03443, EC 1.2.1.38). Catalysed by N-acetyl-gamma-glutamyl-phosphate reductase: BJF97_00640.
(4) N-Acetyl-L-glutamate 5-semialdehyde => N-Acetylornithine. N-Acetylornithine + 2-Oxoglutarate <=> N-Acetyl-L-glutamate 5-semialdehyde + L-Glutamate (R02283, EC 2.6.1.11). Catalysed by acetylornithine/N-succinyldiaminopimelate aminotransferase: BJF97_26710.
(5) N-Acetylornithine => L-Ornithine. N-Acetylornithine + H2O <=> Acetate + L-Ornithine (R00669, EC 3.5.1.16). Catalysed by acetylornithine deacetylase: BJF97_00635, BJF97_13470.

Reaction sequence 4:
(1) 3-Methyl-2-oxobutanoic acid + Acetyl-CoA => alpha-Isopropylmalate. alpha-Isopropylmalate + CoA <=> Acetyl-CoA + 3-Methyl-2-oxobutanoic acid + H2O (R01213, EC 2.3.3.13). Catalysed by 2-isopropylmalate synthase: BJF97_05130, BJF97_22660.
(2) alpha-Isopropylmalate => (2R,3S)-3-Isopropylmalate. alpha-Isopropylmalate <=> 2-Isopropylmaleate + H2O (R03968, EC 4.2.1.33). Catalysed by 3-isopropylmalate/(R)-2-methylmalate dehydratase large subunit: BJF97_05120; 3-isopropylmalate/(R)-2-methylmalate dehydratase small subunit: BJF97_05115. Then: (2R,3S)-3-Isopropylmalate <=> 2-Isopropylmaleate + H2O (R04001, EC 4.2.1.33). Catalysed by 3-isopropylmalate/(R)-2-methylmalate dehydratase large subunit: BJF97_05120; 3-isopropylmalate/(R)-2-methylmalate dehydratase small subunit: BJF97_05115.
(3) (2R,3S)-3-Isopropylmalate => 4-Methyl-2-oxopentanoate. (2R,3S)-3-Isopropylmalate + NAD+ <=> (2S)-2-Isopropyl-3-oxosuccinate + NADH + H+ (R04426, EC 1.1.1.85). Catalysed by 3-isopropylmalate dehydrogenase: BJF97_05125. Then: 4-Methyl-2-oxopentanoate + CO2 <=> (2S)-2-Isopropyl-3-oxosuccinate (R01652). Non-enzymatic.

Reaction sequence 5:
(1) Pyruvate + Thiamin diphosphate => 2-(alpha-Hydroxyethyl)thiamine diphosphate. Pyruvate + Thiamin diphosphate <=> 2-(alpha-Hydroxyethyl)thiamine diphosphate + CO2 (R00014, EC 1.2.4.1, 2.2.1.6). Catalysed by pyruvate dehydrogenase E1 component: BJF97_05320; acetolactate synthase I/II/III large subunit: BJF97_00750, BJF97_05140, BJF97_16530, BJF97_28590; acetolactate synthase I/III small subunit: BJF97_05145, BJF97_28585; acetolactate synthase II small subunit: BJF97_00755, BJF97_31575.
(2) 2-(alpha-Hydroxyethyl)thiamine diphosphate + Enzyme N6-(lipoyl)lysine <=> [Dihydrolipoyllysine-residue acetyltransferase] S-acetyldihydrolipoyllysine + Thiamin diphosphate (R03270, EC 1.2.4.1). Catalysed by pyruvate dehydrogenase E1 component: BJF97_05320.
(3) [Dihydrolipoyllysine-residue acetyltransferase] S-acetyldihydrolipoyllysine => Acetyl-CoA + Enzyme N6-(dihydrolipoyl)lysine. Acetyl-CoA + Enzyme N6-(dihydrolipoyl)lysine <=> CoA + [Dihydrolipoyllysine-residue acetyltransferase] S-acetyldihydrolipoyllysine (R02569, EC 2.3.1.12). Catalysed by pyruvate dehydrogenase E2 component (dihydrolipoyllysine-residue acetyltransferase): aceF (BJF97_05325), BJF97_14670.
  Alternative to steps 1-3: Pyruvate => Acetyl-CoA. Pyruvate + CoA + NAD+ <=> Acetyl-CoA + CO2 + NADH + H+ (R00209, EC 1.2.1.104). Catalysed by pyruvate dehydrogenase E1 component: BJF97_05320; dihydrolipoyl dehydrogenase: BJF97_05330, BJF97_14665; pyruvate dehydrogenase E2 component (dihydrolipoyllysine-residue acetyltransferase): aceF, BJF97_14670. Alternatively: 2 Reduced ferredoxin + Acetyl-CoA + CO2 + 2 H+ <=> 2 Oxidized ferredoxin + Pyruvate + CoA (R01196, EC 1.2.7.1). Catalysed by pyruvate-ferredoxin/flavodoxin oxidoreductase: BJF97_13355, BJF97_19150. Alternatively: Pyruvate + CoA + Oxidized flavodoxin <=> Acetyl-CoA + CO2 + Reduced flavodoxin (R10866, EC 1.2.8.1). Catalysed by pyruvate-ferredoxin/flavodoxin oxidoreductase: BJF97_13355, BJF97_19150.
(4) Enzyme N6-(dihydrolipoyl)lysine => Enzyme N6-(lipoyl)lysine. Enzyme N6-(dihydrolipoyl)lysine + NAD+ <=> Enzyme N6-(lipoyl)lysine + NADH + H+ (R07618, EC 1.8.1.4). Catalysed by dihydrolipoyl dehydrogenase: BJF97_05330, BJF97_14665.

Reaction sequence 6 (genes listed for only part of it):
(1) L-Aspartate => 4-Phospho-L-aspartate. ATP + L-Aspartate <=> ADP + 4-Phospho-L-aspartate (R00480, EC 2.7.2.4). Catalysed by aspartate kinase: BJF97_01550.
(2) 4-Phospho-L-aspartate => L-Aspartate 4-semialdehyde. L-Aspartate 4-semialdehyde + Orthophosphate + NADP+ <=> 4-Phospho-L-aspartate + NADPH + H+ (R02291, EC 1.2.1.11). Catalysed by aspartate-semialdehyde dehydrogenase: BJF97_13490, BJF97_26925.
(3) L-Aspartate 4-semialdehyde => L-2,4-Diaminobutanoate. L-Glutamate + L-Aspartate 4-semialdehyde <=> 2-Oxoglutarate + L-2,4-Diaminobutanoate (R06977, EC 2.6.1.76). Catalysed by diaminobutyrate-2-oxoglutarate transaminase: BJF97_14535.
(4) L-2,4-Diaminobutanoate => N(gamma)-Acetyldiaminobutyrate. Reaction R06978. No gene is listed for this step.
(5) N(gamma)-Acetyldiaminobutyrate => Ectoine. Reaction R06979. No gene is listed for this step.

Reaction sequence 7 (genes listed for only part of it):
(1) Pyruvate => (R)-2-Methylmalate. Reaction R07399. No gene is listed for this step.
(2) (R)-2-Methylmalate => 2-Methylmaleate. (R)-2-Methylmalate <=> 2-Methylmaleate + H2O (R03896, EC 4.2.1.35). Catalysed by 3-isopropylmalate/(R)-2-methylmalate dehydratase large subunit: BJF97_05120; 3-isopropylmalate/(R)-2-methylmalate dehydratase small subunit: BJF97_05115.
(3) 2-Methylmaleate => D-erythro-3-Methylmalate. 2-Methylmaleate + H2O <=> D-erythro-3-Methylmalate (R03898, EC 4.2.1.35). Catalysed by 3-isopropylmalate/(R)-2-methylmalate dehydratase large subunit: BJF97_05120; 3-isopropylmalate/(R)-2-methylmalate dehydratase small subunit: BJF97_05115.
(4) D-erythro-3-Methylmalate => 2-Oxobutanoate. 2-Oxobutanoate + CO2 + NADH + H+ <=> D-erythro-3-Methylmalate + NAD+ (R00994, EC 1.1.1.85). Catalysed by 3-isopropylmalate dehydrogenase: BJF97_05125.

Further reactions:
  2-Oxoglutarate <=> L-Glutamate. L-Alanine + 2-Oxoglutarate <=> Pyruvate + L-Glutamate (R00258, EC 2.6.1.2). Catalysed by alanine-synthesizing transaminase: BJF97_20580.
  Links 2-Oxoglutarate + L-Phenylalanine and L-Glutamate + Phenylpyruvate. L-Phenylalanine + 2-Oxoglutarate <=> Phenylpyruvate + L-Glutamate (R00694, EC 2.6.1.1). Catalysed by aspartate aminotransferase: BJF97_07620, BJF97_10715, BJF97_13020; aspartate aminotransferase: BJF97_10435.
  Links 2-Oxoglutarate + L-Tyrosine and L-Glutamate + 3-(4-Hydroxyphenyl)pyruvate. L-Tyrosine + 2-Oxoglutarate <=> 3-(4-Hydroxyphenyl)pyruvate + L-Glutamate (R00734, EC 2.6.1.1). Catalysed by aspartate aminotransferase: BJF97_07620, BJF97_10715, BJF97_13020; aspartate aminotransferase: BJF97_10435.
  2-Oxoglutarate => Succinyl-CoA. 2-Oxoglutarate + CoA + NAD+ <=> Succinyl-CoA + CO2 + NADH + H+ (R08549, EC 1.2.1.105). Catalysed by 2-oxoglutarate dehydrogenase E1 component: BJF97_08945; dihydrolipoyl dehydrogenase: BJF97_05330, BJF97_14665; 2-oxoglutarate dehydrogenase E2 component (dihydrolipoamide succinyltransferase): BJF97_08950.
  2-Oxoadipate => Glutaryl-CoA. 2-Oxoadipate + CoA + NAD+ <=> Glutaryl-CoA + CO2 + NADH + H+ (R01933, EC 1.2.1.-). Catalysed by dihydrolipoyl dehydrogenase: BJF97_05330, BJF97_14665; 2-oxoglutarate dehydrogenase E2 component (dihydrolipoamide succinyltransferase): BJF97_08950.
  2-Oxoadipate <=> L-2-Aminoadipate. L-2-Aminoadipate + 2-Oxoglutarate <=> 2-Oxoadipate + L-Glutamate (R01939, EC 2.6.1.39). Catalysed by 2-aminoadipate transaminase: BJF97_25055.
  (S)-2-Acetolactate => (R)-Acetoin. (S)-2-Acetolactate <=> (R)-Acetoin + CO2 (R02948, EC 4.1.1.5). Catalysed by acetolactate decarboxylase: BJF97_16525.
  3-Methyl-2-oxobutanoic acid => 2-Methylpropanoyl-CoA. 3-Methyl-2-oxobutanoic acid + CoA + NAD+ <=> 2-Methylpropanoyl-CoA + CO2 + NADH + H+ (R01210, EC 1.2.1.25). Catalysed by dihydrolipoyl dehydrogenase: BJF97_05330, BJF97_14665.
  2-Oxobutanoate <=> (S)-2-Aminobutanoate. (S)-2-Aminobutanoate + 2-Oxoglutarate <=> 2-Oxobutanoate + L-Glutamate (R10991, EC 2.6.1.42). Catalysed by branched-chain amino acid aminotransferase: BJF97_00760, BJF97_10855, BJF97_31570.
  (S)-3-Methyl-2-oxopentanoic acid => (S)-2-Methylbutanoyl-CoA. (S)-3-Methyl-2-oxopentanoic acid + CoA + NAD+ <=> (S)-2-Methylbutanoyl-CoA + CO2 + NADH + H+ (R03171, EC 1.2.1.25). Catalysed by dihydrolipoyl dehydrogenase: BJF97_05330, BJF97_14665.
  Oxaloacetate <=> L-Aspartate. L-Aspartate + 2-Oxoglutarate <=> Oxaloacetate + L-Glutamate (R00355, EC 2.6.1.1). Catalysed by aspartate aminotransferase: BJF97_07620, BJF97_10715, BJF97_13020; aspartate aminotransferase: BJF97_10435.
  alpha-Isopropylmalate => (2R,3S)-3-Isopropylmalate. (2R,3S)-3-Isopropylmalate <=> alpha-Isopropylmalate (R10170, EC 4.2.1.33). Catalysed by 3-isopropylmalate/(R)-2-methylmalate dehydratase large subunit: BJF97_05120; 3-isopropylmalate/(R)-2-methylmalate dehydratase small subunit: BJF97_05115.
  (2R,3S)-3-Isopropylmalate => 4-Methyl-2-oxopentanoate. (2R,3S)-3-Isopropylmalate + NAD+ <=> 4-Methyl-2-oxopentanoate + CO2 + NADH + H+ (R10052, EC 1.1.1.85). Catalysed by 3-isopropylmalate dehydrogenase: BJF97_05125.
  4-Methyl-2-oxopentanoate <=> L-Leucine. L-Leucine + 2-Oxoglutarate <=> 4-Methyl-2-oxopentanoate + L-Glutamate (R01090, EC 2.6.1.42). Catalysed by branched-chain amino acid aminotransferase: BJF97_00760, BJF97_10855, BJF97_31570.
  4-Methyl-2-oxopentanoate => 3-Methylbutanoyl-CoA. 4-Methyl-2-oxopentanoate + CoA + NAD+ <=> 3-Methylbutanoyl-CoA + CO2 + NADH + H+ (R01651, EC 1.2.1.25). Catalysed by dihydrolipoyl dehydrogenase: BJF97_05330, BJF97_14665.
  L-Alanine <=> Pyruvate. L-Alanine + Glyoxylate <=> Pyruvate + Glycine (R00369, EC 2.6.1.-). Catalysed by 2-aminoadipate transaminase: BJF97_25055.
  2-(2'-Methylthio)ethylmalic acid <=> 3-(2'-Methylthio)ethylmalic acid (R08620, EC 4.2.1.170). Catalysed by 3-isopropylmalate/(R)-2-methylmalate dehydratase large subunit: BJF97_05120.
  Links 2-Oxo-5-methylthiopentanoic acid and Homomethionine. 2-Oxo-5-methylthiopentanoic acid + L-Amino acid <=> Homomethionine + 2-Oxo acid (R08622, EC 2.6.1.-). Catalysed by branched-chain amino acid aminotransferase: BJF97_00760, BJF97_10855, BJF97_31570.
  2-(3'-Methylthio)propylmalic acid <=> 3-(3'-Methylthio)propylmalic acid (R08624, EC 4.2.1.170). Catalysed by 3-isopropylmalate/(R)-2-methylmalate dehydratase large subunit: BJF97_05120.
  Links 2-Oxo-6-methylthiohexanoic acid and Dihomomethionine. 2-Oxo-6-methylthiohexanoic acid + L-Amino acid <=> Dihomomethionine + 2-Oxo acid (R08626, EC 2.6.1.-). Catalysed by branched-chain amino acid aminotransferase: BJF97_00760, BJF97_10855, BJF97_31570.
  2-(4'-Methylthio)butylmalic acid <=> 3-(4'-Methylthio)butylmalic acid (R08628, EC 4.2.1.170). Catalysed by 3-isopropylmalate/(R)-2-methylmalate dehydratase large subunit: BJF97_05120.
  2-(5'-Methylthio)pentylmalic acid <=> 3-(5'-Methylthio)pentylmalic acid (R08634, EC 4.2.1.170). Catalysed by 3-isopropylmalate/(R)-2-methylmalate dehydratase large subunit: BJF97_05120.
  2-(6'-Methylthio)hexylmalic acid <=> 3-(6'-Methylthio)hexylmalic acid (R08641, EC 4.2.1.170). Catalysed by 3-isopropylmalate/(R)-2-methylmalate dehydratase large subunit: BJF97_05120.
  2-(7'-Methylthio)heptylmalic acid <=> 3-(7'-Methylthio)heptylmalic acid (R08645, EC 4.2.1.170). Catalysed by 3-isopropylmalate/(R)-2-methylmalate dehydratase large subunit: BJF97_05120.

Name of this pathway: 2-Oxocarboxylic acid metabolism - Klebsiella sp. LTGPAF-6F
KEGG pathway kll01210
Class: Pathway map

2-Oxocarboxylic acids, also called 2-oxo acids and alpha-keto acids, are the most elementary set of metabolites that includes pyruvate (2-oxopropanoate), 2-oxobutanoate, oxaloacetate (2-oxosuccinate) and 2-oxoglutarate. This diagram illustrates the architecture of chain extension and modification reaction modules for 2-oxocarboxylic acids. The chain extension module RM001 is a tricarboxylic pathway where acetyl-CoA derived carbon is used to extend the chain length by one. The chain modification modules RM002 (including RM032) and RM033, together with a reductive amination step (RC00006 or RC00036), generate basic and branched-chain amino acids, respectively. The modification module RM030 is used in the biosynthesis of glucosinolates, a class of plant secondary metabolites, for conversion to oxime followed by addition of thio-glucose moiety. Furthermore, the chain extension from 2-oxoadipate to 2-oxosuberate is followed by coenzyme B biosynthesis in methonogenic archaea.

Modules complete in this genome:
  Valine/isoleucine biosynthesis, pyruvate => valine / 2-oxobutanoate => isoleucine (M00019)
  Ornithine biosynthesis, glutamate => ornithine (M00028)
  Citrate cycle, first carbon oxidation, oxaloacetate => 2-oxoglutarate (M00010)
  Citrate cycle, second carbon oxidation, 2-oxoglutarate => oxaloacetate (M00011)
  Leucine biosynthesis, 2-oxoisovalerate => 2-oxoisocaproate (M00432)
  Pyruvate oxidation, pyruvate => acetyl-CoA (M00307)
